pyridine nucleotide cycling (plants) in Betaproteobacteria bacterium
Subsystem of Betaproteobacteria_bacterium (AuReMe/HoloInteract), a genome-scale metabolic model of Betaproteobacteria bacterium. It holds 5 reactions and 6 genes.

1. NAD(+) diphosphatase (NADPYROPHOSPHAT-RXN)
   NAD+ + H2O => AMP + β-nicotinamide D-ribonucleotide + 2 H+  (cytosol)
   Genes: IPN24_09100

2. 5'-nucleotidase (RXN-5841)
   β-nicotinamide D-ribonucleotide + H2O => 1-(β-D ribofuranosyl)nicotinamide + phosphate  (cytosol)
   Genes: IPN24_07075

3. nicotinate phosphoribosyltransferase (NICOTINATEPRIBOSYLTRANS-RXN)
   nicotinate + 5-phospho-α-D-ribose 1-diphosphate + ATP + H2O => β-nicotinate D-ribonucleotide + diphosphate + ADP + phosphate  (cytosol)
   Genes: (IPN24_14470) or (IPN24_17985)

4. nicotinate-nucleotide adenylyltransferase (NICONUCADENYLYLTRAN-RXN)
   β-nicotinate D-ribonucleotide + ATP + H+ => nicotinate adenine dinucleotide + diphosphate  (cytosol)
   Genes: IPN24_06845

5. NAD+ synthase (NAD-SYNTH-GLN-RXN)
   ATP + nicotinate adenine dinucleotide + L-glutamine + H2O => H+ + L-glutamate + AMP + diphosphate + NAD+  (cytosol)
   Genes: IPN24_14515